Organism: Saccharomyces cerevisiae
Category: Metabolic

Description
The biosynthesis of cardiolipin (CL) begins in the endoplasmic reticulum. Glycerone phosphate interacts with an NADPH resulting in the release of NADP and glycerol 3-phosphate. Glycerol 3-phosphate reacts with glycerol-3-phosphate O-acyltransferase resulting in the release of 1-acyl-sn-glycerol 3-phosphate (lysophosphatidic acid or LysoPA). The resulting compound reacts with an acyl-CoA via lysophosphatidate acyltransferase, resulting in the release of a phosphatidic acid (PA or 1,2-diacyl-sn-glycerol 3-phosphate). Phosphatidic acid is transported to the mitochondrial outer membrane. Once in, it gets transported into the mitochondrial inner membrane. The phosphatidic acid reacts with cytidine triphosphate through a phosphatidate cytidyltransferase resulting in the release of a CDP-diacylglycerol (CDP-DG). The resulting compound reacts with a glycerol 3-phosphate through a CDP-diacylglycerol-glycerol-3-phosphate 3-phosphatidyltransferase resulting in the release of cytidine monophosphate and phosphatidylglycerophosphate (PGP). PGP reacts with phosphatidylglycerophosphatase GEP4 resulting in the release of phosphatidylglycerol (PG). PG reacts with a CDP-DG through a cardiolipin synthase resulting in the release of CL and cytidine monophosphate. Cardiolipin remodelling begins with the removal of an acyl chain to form 1-monolysocardiolipin (1-MLCL) via the lipase Cld1p. This is followed by the enzyme Taz1p transferring an acyl chain from a phospholipid (e.g. phosphatidylcholine) to reform cardiolipin.

Reactions and transport
1. Hydrogen Ion + Glycerone phosphate + NADPH => NADP + Glycerol 3-phosphate
2. (2E)-Hexadecenoyl-CoA + Glycerol 3-phosphate => Coenzyme A + 1-palmitoylglycerol 3-phosphate; enzyme: Glycerol-3-phosphate O-acyltransferase (GPT2, SCT1)
3. Palmityl-CoA + 1-palmitoylglycerol 3-phosphate => Coenzyme A + PA(10:0/16:1(11Z)); enzyme: oleoyl-CoA: lysophosphatidate acyltransferase (LOA1, ALE1, TGL4, SLC1, TGL5)
4. Transport: PA(10:0/16:1(11Z)) [Endoplasmic Reticulum] => PA(10:0/16:1(11Z)) [Mitochondrial Outer Membrane]; transporter: ERMES COMPLEX (MMM1, MDM12, MDM10, MDM34)
5. Transport: PA(10:0/16:1(11Z)) [Mitochondrial Outer Membrane] => PA(10:0/16:1(11Z)) [Inner Membrane]; transporter: Ups1/Mdm35p heterodimer (UPS1, MDM35)
6. PA(10:0/16:1(11Z)) + Cytidine triphosphate + Hydrogen Ion => Pyrophosphate + CDP-DG(10:0/16:1(11Z)); enzyme: Phosphatidate cytidylyltransferase (CDS1, TAM41); EC 2.7.7.41
7. CDP-DG(10:0/16:1(11Z)) + Glycerol 3-phosphate => Cytidine monophosphate + PGP(16:0/16:0) + Hydrogen Ion; enzyme: CDP-diacylglycerol--glycerol-3-phosphate 3-phosphatidyltransferase (PGS1); EC 2.7.8.5
8. Water + PGP(16:0/16:0) => PG(16:0/16:0) + Phosphate; enzyme: Phosphatidylglycerophosphatase GEP4, mitochondrial (GEP4); EC 3.1.3.27
9. CDP-DG(18:0/28:1(11Z)) + PG(16:0/16:0) => Cytidine monophosphate + CL(10:0/16:1(11Z)/18:0/28:1(11Z)) + Hydrogen Ion; enzyme: Cardiolipin synthase (CMP-forming) (CRD1); EC 2.7.8.41
10. CL(10:0/16:1(11Z)/18:0/28:1(11Z)) => CL(10:0/16:1(11Z)/18:0/28:1(11Z)) (the change is not specified)
11. CL(10:0/16:1(11Z)/18:0/28:1(11Z)) => 1-MLCL(0:0/16:0/16:0/16:0); enzyme: lipase Cldp1 (CENPK1137D_3078)
12. 1-MLCL(0:0/16:0/16:0/16:0) => 2-MLCL(16:0/16:0/16:0/0:0)
13. 2-MLCL(16:0/16:0/16:0/0:0) => 2-MLCL(16:0/16:0/16:0/0:0) (the change is not specified)
14. 2-MLCL(16:0/16:0/16:0/0:0) => CL(10:0/16:1(11Z)/18:0/28:1(11Z)); enzyme: transacylase Taz1p (CENPK1137D_1833)

Proteins
Glycerol-3-phosphate O-acyltransferase 2 (GPT2, P36148); Glycerol-3-phosphate O-acyltransferase 1 (SCT1, P32784); acyl-CoA:lyso-phospholipid acyltransferase (ALE1, Q08548); Probable 1-acyl-sn-glycerol-3-phosphate acyltransferase (SLC1, P33333); Lipase 4 (TGL4, P36165); Lysophosphatidic acid:oleoyl-CoA acyltransferase 1 (LOA1, Q06508); Lipase 5 (TGL5, Q12043); CDP-diacylglycerol--glycerol-3-phosphate 3-phosphatidyltransferase (PGS1, P25578); Phosphatidate cytidylyltransferase, mitochondrial (TAM41, P53230); Phosphatidylglycerophosphatase GEP4, mitochondrial (GEP4, P38812); Protein UPS1, mitochondrial (UPS1, Q05776); Mitochondrial distribution and morphology protein 34 (MDM34, P53083); Phosphatidate cytidylyltransferase (CDS1, P38221); Mitochondrial distribution and morphology protein 35 (MDM35, O60200); Maintenance of mitochondrial morphology protein 1 (MMM1, P41800); Mitochondrial distribution and morphology protein 10 (MDM10, P18409); Mitochondrial distribution and morphology protein 12 (MDM12, Q92328); Cardiolipin synthase (CMP-forming) (CRD1, Q07560); lipase Cldp1 (CENPK1137D_3078, N1P9W4); transacylase Taz1p (CENPK1137D_1833, N1NWI7)

Metabolites
(2E)-Hexadecenoyl-CoA; 1-MLCL(0:0/16:0/16:0/16:0); 1-palmitoylglycerol 3-phosphate; 2-MLCL(16:0/16:0/16:0/0:0); CDP-DG(10:0/16:1(11Z)); CDP-DG(18:0/28:1(11Z)); CL(10:0/16:1(11Z)/18:0/28:1(11Z)); Coenzyme A; Cytidine monophosphate; Cytidine triphosphate; Glycerol 3-phosphate; Glycerone phosphate; Hydrogen Ion; NADP; NADPH; PA(10:0/16:1(11Z)); PG(16:0/16:0); PGP(16:0/16:0); Palmityl-CoA; Phosphate; Pyrophosphate; Water

Pathway: Cardiolipin Biosynthesis CL(10:0/16:1(11Z)/18:0/28:1(11Z)) (SMP0004583, PW005381)